Cardiolipin Biosynthesis CL(13:0/i-13:0/i-15:0/i-15:0) (SMP0197281)

Organism: Homo sapiens
Category: Metabolite Pathway / Metabolic

Description
Cardiolipin (CL) is an important component of the inner mitochondrial membrane where it constitutes about 20% of the total lipid composition. It is essential for the optimal function of numerous enzymes that are involved in mitochondrial energy metabolism (Wikipedia). Cardiolipin biosynthesis occurs mainly in the mitochondria, but there also exists an alternative synthesis route for CDP-diacylglycerol that takes place in the endoplasmic reticulum. This second route may supplement this pathway. All membrane-localized enzymes are coloured dark green in the image. First, dihydroxyacetone phosphate (or glycerone phosphate) from glycolysis is used by the cytosolic enzyme glycerol-3-phosphate dehydrogenase [NAD(+)] to synthesize sn-glycerol 3-phosphate. Second, the mitochondrial outer membrane enzyme glycerol-3-phosphate acyltransferase esterifies an acyl-group to the sn-1 position of sn-glycerol 3-phosphate to form 1-acyl-sn-glycerol 3-phosphate (lysophosphatidic acid or LPA). Third, the enzyme 1-acyl-sn-glycerol-3-phosphate acyltransferase converts LPA into phosphatidic acid (PA or 1,2-diacyl-sn-glycerol 3-phosphate) by esterifying an acyl-group to the sn-2 position of the glycerol backbone. PA is then transferred to the inner mitochondrial membrane to continue cardiolipin synthesis. Fourth, magnesium-dependent phosphatidate cytidylyltransferase catalyzes the conversion of PA into CDP-diacylglycerol. Fifth, CDP-diacylglycerol--glycerol-3-phosphate 3-phosphatidyltransferase synthesizes phosphatidylglycerophosphate (PGP). Sixth, phosphatidylglycerophosphatase and protein-tyrosine phosphatase dephosphorylates PGP to form phosphatidylglycerol (PG). Last, cardiolipin synthase catalyzes the synthesis of cardiolipin by transferring a phosphatidyl group from a second CDP-diacylglycerol to PG. It requires a divalent metal cation cofactor.

Reactions among these elements
1. Dihydroxyacetone phosphate + NADH => Glycerol 3-phosphate + NAD; catalysed by Glycerol-3-phosphate dehydrogenase [NAD(+)], cytoplasmic (GPD1)

Proteins
Glycerol-3-phosphate dehydrogenase [NAD(+)], cytoplasmic (GPD1, P21695); 1-Acyl-sn-glycerol-3-phosphate acyltransferase epsilon (AGPAT5, Q9NUQ2); Phosphatidate cytidylyltransferase 2 (CDS2, O95674); CDP-diacylglycerol--glycerol-3-phosphate 3-phosphatidyltransferase, mitochondrial (PGS1, Q32NB8); Phosphatidylglycerophosphatase and protein-tyrosine phosphatase 1 (PTPMT1, Q8WUK0); Cardiolipin synthase (CRLS1, Q9UJA2); Glycerol-3-phosphate acyltransferase

Genes in the diagram
GPAM

Metabolites
CDP-DG(i-15:0/i-15:0); Coenzyme A; Cytidine monophosphate; Cytidine triphosphate; Dihydroxyacetone phosphate; Glycerol 3-phosphate; Hydrogen Ion; Isotridecanoyl-CoA; NAD; NADH; PG(16:0/16:0); Phosphate; Pyrophosphate; Tridecanoyl-CoA; Water

References
PMID 16678169, PMID 21173190, PMID 22409430, PMID 18238778, PMID 16460752, PMID 24549054, PMID 7772607, PMID 14702039, PMID 17974005